beta-alanine biosynthesis I in an organism or community that the file does not name
Subsystem of B_wexlerae (DriesClose/Validation-PaRMMoSaHN), a genome-scale metabolic model of an organism or community that the file does not name. It holds 3 reactions and 2 genes.

reaction | equation | compartment | EC | gene rule | PMID
Tryptamine:oxygen oxidoreductase(deaminating)(flavin-containing) | H2O + O2 + Tryptamine => H2O2 + NH3 + Indoleacetaldehyde | cytosol | 1.4.3.4, 1.4.3.9 | KMAKEL_15475 | -
p-cumic alcohol:NAD+ oxidoreductase | H2O + NAD + Betaine aldehyde => 2 H+ + NADH + BET | cytosol | 1.2.1.8 | KMAKEL_18435 | -
p-Cumic alcohol:NADP+ oxidoreductase | H2O + NADP + Betaine aldehyde <=> 2 H+ + NADPH + BET | cytosol | 1.2.1.8 | KMAKEL_18435 | -